Methane metabolism - Zymomonas mobilis subsp. mobilis ATCC 29191
KEGG pathway zmb00680
Organism: Zymomonas mobilis subsp. mobilis ATCC 29191 (Prokaryotes > Bacteria > Alphaproteobacteria > Zymomonas)
Projected from a reference pathway through KEGG orthologs, so not all of it need apply to this organism.
Class: Metabolism > Energy metabolism

Methane is metabolized principally by methanotrophs and methanogens in the global carbon cycle. Methanotrophs consume methane as the only source of carbon, while methanogens produce methane as a metabolic byproduct. Methylotrophs, which are microorganisms that can obtain energy for growth by oxidizing one-carbon compounds, such as methanol and methane, are situated between methanotrophs and methanogens. Methanogens can obtain energy for growth by converting a limited number of substrates to methane under anaerobic conditions. Three types of methanogenic pathways are known: CO2 to methane, methanol to methane, and acetate to methane. Methanogens use 2-mercaptoethanesulfonate (CoM; coenzyme M) as the terminal methyl carrier in methanogenesis and have four enzymes for CoM biosynthesis. Coenzyme B-Coenzyme M heterodisulfide reductase (Hdr), requiring for the final reaction steps of methanogenic pathway, is divided into two types: cytoplasmic HdrABC in most methanogens and membrane-bound HdrED in Methanosarcina species. In methanotrophs and methyltrophs methane is oxidized to form formaldehyde, which is at the diverging point for further oxidation to CO2 for energy source and assimilation for biosynthesis. There are three pathways that convert formaldehyde to C2 or C3 compounds: serine pathway, ribulose monophosphate pathway, and xylulose monophosphate pathway. The first two pathways are found in prokaryotes and the third is found in yeast. As a special case of methylotrophs, various amines can be used as carbon sources in trimethylamine metabolism.

Serine biosynthesis, glycerate-3P => serine (module M00020, complete in this genome):
(1) 3-Phospho-D-glycerate => 3-Phosphonooxypyruvate. 3-Phospho-D-glycerate + NAD+ <=> 3-Phosphonooxypyruvate + NADH + H+ (R01513, EC 1.1.1.95). Catalysed by D-3-phosphoglycerate dehydrogenase / 2-oxoglutarate reductase: ZZ6_1432.
(2) 3-Phosphonooxypyruvate => O-Phospho-L-serine. O-Phospho-L-serine + 2-Oxoglutarate <=> 3-Phosphonooxypyruvate + L-Glutamate (R04173, EC 2.6.1.52). Catalysed by phosphoserine aminotransferase: ZZ6_1433.
(3) O-Phospho-L-serine => L-Serine. O-Phospho-L-serine + H2O <=> L-Serine + Orthophosphate (R00582, EC 3.1.3.3). Catalysed by phosphoserine phosphatase: ZZ6_0191.

Further reactions:
* Glycine => L-Serine. 5,10-Methylenetetrahydrofolate + Glycine + H2O <=> Tetrahydrofolate + L-Serine (R00945, EC 2.1.2.1). Catalysed by glycine hydroxymethyltransferase: ZZ6_0132.
* 2-Phospho-D-glycerate <=> Phosphoenolpyruvate. 2-Phospho-D-glycerate <=> Phosphoenolpyruvate + H2O (R00658, EC 4.2.1.11). Catalysed by enolase 1/2/3: ZZ6_1504.
* Phosphoenolpyruvate => Oxaloacetate. Orthophosphate + Oxaloacetate <=> H2O + Phosphoenolpyruvate + CO2 (R00345, EC 4.1.1.31). Catalysed by phosphoenolpyruvate carboxylase: ZZ6_1596.
* Glycerone phosphate <=> D-Fructose 1,6-bisphosphate. D-Fructose 1,6-bisphosphate <=> Glycerone phosphate + D-Glyceraldehyde 3-phosphate (R01068, EC 4.1.2.13). Catalysed by fructose-bisphosphate aldolase, class I: ZZ6_1031.
* D-Fructose 1,6-bisphosphate => D-Fructose 6-phosphate. D-Fructose 1,6-bisphosphate + H2O <=> D-Fructose 6-phosphate + Orthophosphate (R00762, EC 3.1.3.11). Catalysed by fructose-1,6-bisphosphatase II / sedoheptulose-1,7-bisphosphatase: ZZ6_0783.
* L-Serine => 5,10-Methylenetetrahydromethanopterin. L-Serine + 5,6,7,8-Tetrahydromethanopterin <=> 5,10-Methylenetetrahydromethanopterin + Glycine + H2O (R09099, EC 2.1.2.1). Catalysed by glycine hydroxymethyltransferase: ZZ6_0132.
* 2-Phospho-D-glycerate <=> 3-Phospho-D-glycerate (R01518, EC 5.4.2.11). Catalysed by 2,3-bisphosphoglycerate-dependent phosphoglycerate mutase: ZZ6_0092.
* S-(Hydroxymethyl)glutathione => S-Formylglutathione. S-(Hydroxymethyl)glutathione + NAD+ <=> S-Formylglutathione + NADH + H+ (R06983, EC 1.1.1.284). Catalysed by S-(hydroxymethyl)glutathione dehydrogenase / alcohol dehydrogenase: ZZ6_1396.

Compounds on the reference map, across all species:
CO2; Pyruvate; Acetyl-CoA; Acetate; Oxaloacetate; Glycine; Glyoxylate; Formate; L-Serine; Formaldehyde; Phosphoenolpyruvate; L-Tyrosine; D-Fructose 6-phosphate; Tetrahydrofolate; Glycerone phosphate; D-Glyceraldehyde 3-phosphate; Methanol; 5,10-Methylenetetrahydrofolate; (S)-Malate; Hydroxypyruvate; Glycerone; 3-Phospho-D-glycerate; D-Ribulose 5-phosphate; Methylamine; Acetyl phosphate; D-Xylulose 5-phosphate; CO; D-Glycerate; 2-Oxoadipate; D-Fructose 1,6-bisphosphate; Tyramine; Dimethylamine; Trimethylamine; Sulfoacetaldehyde; 2-Phospho-D-glycerate; Methanofuran; Coenzyme F420; Formylmethanofuran; O-Phospho-L-serine; S-Formylglutathione; N-Methyl-L-glutamate; Reduced coenzyme F420; Trimethylamine N-oxide; 5,6,7,8-Tetrahydromethanopterin; 5-Formyl-5,6,7,8-tetrahydromethanopterin; Methane; 3-Phosphonooxypyruvate; Coenzyme M; 2-(Methylthio)ethanesulfonate; 5,10-Methenyltetrahydromethanopterin; L-Malyl-CoA; 5,10-Methylenetetrahydromethanopterin; 5-Methyl-5,6,7,8-tetrahydromethanopterin; Coenzyme B; 5-Amino-6-(1-D-ribitylamino)uracil; Coenzyme M 7-mercaptoheptanoylthreonine-phosphate heterodisulfide; 3-Sulfopyruvate; D-arabino-Hex-3-ulose 6-phosphate; (2R)-O-Phospho-3-sulfolactate; (2R)-3-Sulfolactate; S-(Hydroxymethyl)glutathione; (R)-(Homo)2-citrate; 2-Oxopimelate; 2-Oxosuberate; 7-Oxoheptanoic acid; 7-Mercaptoheptanoic acid; 7-Mercaptoheptanoylthreonine; (-)-threo-Iso(homo)2-citrate; (R)-(Homo)3-citrate; (-)-threo-Iso(homo)3-citrate; 5-Methyl-H4SPT; Tetrahydrosarcinapterin; Coenzyme F420-3; Coenzyme F420-1; Coenzyme F420-0; 7,8-Didemethyl-8-hydroxy-5-deazariboflavin; (2S)-Lactyl-2-diphospho-5'-guanosine; (2S)-2-Phospholactate; cis-(Homo)2-aconitate; cis-(Homo)3-aconitate; gamma-Glutamyltyramine; (5-Formylfuran-3-yl)methyl phosphate; [5-(Aminomethyl)furan-3-yl]methyl phosphate; [5-(Aminomethyl)furan-3-yl]methyl diphosphate; (4-{4-[2-(gamma-L-Glutamylamino)ethyl]phenoxymethyl}furan-2-yl)methanamine; 5-Amino-5-(4-hydroxybenzyl)-6-(D-ribitylimino)-5,6-dihydrouracil; Dehydro coenzyme F420-0; Enolpyruvoyl-2-diphospho-5'-guanosine

Modules complete in this genome:
* Serine biosynthesis, glycerate-3P => serine (M00020)

Related pathways:
* Glycolysis / Gluconeogenesis; Pentose phosphate pathway; Glycine, serine and threonine metabolism; Lysine biosynthesis; Glyoxylate and dicarboxylate metabolism; Other carbon fixation pathways; Riboflavin metabolism; Folate biosynthesis; Nitrogen metabolism; Sulfur metabolism
